Pyrimidine metabolism in an organism or community that the file does not name
Subsystem of SRR9219963.asm1 (Gibbons-Lab/2021_microbiome_course_data), a genome-scale metabolic model of an organism or community that the file does not name. It holds 8 reactions and 6 genes.
The model file names no subsystems; reactions are grouped by the subsystem or pathway that their identifiers have in BiGG, VMH, KEGG or MetaCyc, so a group may be only a fragment of its pathway.

- DCMP + H2O + H+ => DUMP + Ammonium in the cytosol. DCMP deaminase (EC 3.5.4.12), encoded by k141_10_34.
- 5,6-dihydrouracil + H2O => N-Carbamoyl-beta-alanine + H+ in the cytosol. Dihydropyrimidinase (EC 3.5.2.2), encoded by k141_130_2.
- Cytosine + Alpha-D-Ribose 1-phosphate <=> Cytidine + Phosphate in the cytosol. Pyrimidine-nucleoside phosphorylase (cytosine) (EC 2.4.2.2), encoded by k141_217_6.
- Cytidine + ITP => CMP + H+ + IDP in the cytosol. ITP:cytidine 5'-phosphotransferase (EC 2.7.1.48), encoded by k141_73_48.
- H+ + IDP + Phosphoenolpyruvate => ITP + Pyruvate in the cytosol. Pyruvate kinase(5) (EC 2.7.1.40), encoded by k141_180_17.
- ITP + Uridine => H+ + IDP + UMP in the cytosol. Uridine kinase (ITP:Uridine) (EC 2.7.1.48), encoded by k141_73_48.
- CTP + Reduced FMN => DCTP + FMN C17H19N4O9P + H2O in the cytosol. RNTR3_2, encoded by k141_142_2.
- Reduced FMN + UTP => DUTP + FMN C17H19N4O9P + H2O in the cytosol. RNTR4_2, encoded by k141_142_2.